A KEGG organism pathway
Organism: Alteromonas mediterranea UM7 (Prokaryotes > Bacteria > other Gammaproteobacteria > Alteromonas)
The steps and any description are KEGG's general ones. This genome's genes are matched to them by orthology.

## Reactions
- 2-Hydroxy-2,4-pentadienoate => 4-Hydroxy-2-oxopentanoate. 2-Hydroxy-2,4-pentadienoate + H2O <=> 4-Hydroxy-2-oxopentanoate (R02601, EC 4.2.1.80). Catalysed by 2-keto-4-pentenoate hydratase: I635_16575.
- 3-Oxoadipyl-CoA => Succinyl-CoA + Acetyl-CoA. Succinyl-CoA + Acetyl-CoA <=> CoA + 3-Oxoadipyl-CoA (R00829, EC 2.3.1.16). Catalysed by acetyl-CoA acyltransferase: fadI (I635_06645), fadA (I635_02900), I635_09170.
- 2-Carboxy-2,5-dihydro-5-oxofuran-2-acetate <=> 2-Oxo-2,3-dihydrofuran-5-acetate. 2-Carboxy-2,5-dihydro-5-oxofuran-2-acetate <=> 2-Oxo-2,3-dihydrofuran-5-acetate + CO2 (R03470, EC 4.1.1.44). Catalysed by 4-carboxymuconolactone decarboxylase: I635_11670.
- Parapyruvate => Pyruvate. Parapyruvate <=> 2 Pyruvate (R00008, EC 4.1.3.17). Catalysed by 4-hydroxy-4-methyl-2-oxoglutarate aldolase: I635_18580.
- 3-Hydroxypimeloyl-CoA => 3-Oxopimeloyl-CoA. 3-Hydroxypimeloyl-CoA + NAD+ <=> 3-Oxopimeloyl-CoA + NADH + H+ (R05305, EC 1.1.1.35). Catalysed by 3-hydroxyacyl-CoA dehydrogenase / enoyl-CoA hydratase / 3-hydroxybutyryl-CoA epimerase: fadJ (I635_06650); 3-hydroxyacyl-CoA dehydrogenase / enoyl-CoA hydratase / 3-hydroxybutyryl-CoA epimerase / enoyl-CoA isomerase: fadB (I635_02905); 3-hydroxyacyl-CoA dehydrogenase: I635_09165.
- 3-Oxopimeloyl-CoA => Glutaryl-CoA. 3-Oxopimeloyl-CoA + CoA <=> Glutaryl-CoA + Acetyl-CoA (R05586, EC 2.3.1.16). Catalysed by acetyl-CoA acyltransferase: fadI, fadA, I635_09170.
- Crotonoyl-CoA => (S)-3-Hydroxybutanoyl-CoA. (S)-3-Hydroxybutanoyl-CoA <=> Crotonoyl-CoA + H2O (R03026, EC 4.2.1.17). Catalysed by 3-hydroxyacyl-CoA dehydrogenase / enoyl-CoA hydratase / 3-hydroxybutyryl-CoA epimerase: fadJ; 3-hydroxyacyl-CoA dehydrogenase / enoyl-CoA hydratase / 3-hydroxybutyryl-CoA epimerase / enoyl-CoA isomerase: fadB.
- Acetoacetyl-CoA => Acetyl-CoA. 2 Acetyl-CoA <=> CoA + Acetoacetyl-CoA (R00238, EC 2.3.1.16, 2.3.1.9). Catalysed by acetyl-CoA C-acetyltransferase: I635_09170, I635_08480; acetyl-CoA acyltransferase: fadI, fadA, I635_09170.
- Glutaconyl-1-CoA => Crotonoyl-CoA. Glutaconyl-1-CoA <=> Crotonoyl-CoA + CO2 (R03028, EC 1.3.8.6, 7.2.4.5). Catalysed by carboxybiotin decarboxylase: I635_05475.
- 4-Carboxy-4-hydroxy-2-oxoadipate <=> Oxaloacetate + Pyruvate (R00350, EC 4.1.3.17). Catalysed by 4-hydroxy-4-methyl-2-oxoglutarate aldolase: I635_18580.

This pathway is Benzoate degradation - Alteromonas mediterranea UM7.
KEGG pathway amai00362
Class: Metabolism > Xenobiotics biodegradation and metabolism
